Organism: Borreliella burgdorferi (strain ATCC 35210 / DSM 4680 / CIP 102532 / B31)
Category: Metabolite Pathway / Metabolic
Propagated by homology from SMP0653513

Description
The metabolism of 1-Acyl-sn-glycero-3-phosphoethanolamine compounds represents a tightly coordinated sequence of biosynthetic and degradative processes that connect lipid metabolism with central carbon pathways such as glycolysis. The pathway typically begins with the formation of glycerol 3-phosphate, generated through the NADPH-dependent reduction of dihydroxyacetone phosphate (DHAP) by glycerol-3-phosphate dehydrogenase, linking the lipid pathway to glycolytic intermediates. This glycerol 3-phosphate then serves as a foundational scaffold for phospholipid biosynthesis. In the first acylation step, glycerol-3-phosphate acyltransferase transfers an acyl group from a corresponding acyl-CoA (such as lauroyl-, myristoyl-, or palmitoyl-CoA) to the sn-1 position, producing a lysophosphatidic acid (LysoPA) species. A second acyl chain, typically unsaturated, is added at the sn-2 position by 1-acylglycerol-3-phosphate O-acyltransferase, forming a fully acylated phosphatidic acid (PA). This PA is then activated by CDP-diglyceride synthetase using cytidine triphosphate (CTP) to yield CDP-diacylglycerol (CDP-DG), a key intermediate in the biosynthesis of phospholipids. Through the action of phosphatidylserine synthase, L-serine is incorporated to form phosphatidylserine (PS), which is subsequently decarboxylated by phosphatidylserine decarboxylase to produce phosphatidylethanolamine (PE). This PE can then undergo N-acylation of its ethanolamine headgroup, catalyzed by phospholipase A1, which transfers an additional acyl group (often saturated) from an acyl-CoA to form 1-Acyl-sn-glycero-3-phosphoethanolamine (N-acyl-PE). At this point, the N-acyl-PE molecule may function as a membrane-associated signaling or structural lipid. However, it can also be routed back into central metabolism. Glycerophosphoryl diester phosphodiesterase hydrolyzes the compound to yield 1-acyl-sn-glycerol 3-phosphate, ethanolamine, and a proton. The liberated ethanolamine is further catabolized by ethanolamine ammonia-lyase, which converts it into acetaldehyde and ammonia. Acetaldehyde is then oxidized by acetaldehyde dehydrogenase in the presence of NAD⁺ and Coenzyme A to form acetyl-CoA, a core metabolic intermediate that feeds directly into the TCA cycle or glycolysis via the acetyl-CoA.

Pathway: 2-Acyl-sn-glycero-3-phosphoethanolamine (N-C12:0) metabolism (SMP0701729)